Lactobacillus casei strain AMBR2 (Tjmoutinho/Lactobacillus): Folate biosynthesis
Organism: Lacticaseibacillus casei
11 reactions and 6 genes.
The model file names no subsystems; reactions are grouped by the subsystem or pathway that their identifiers have in BiGG, VMH, KEGG or MetaCyc, so a group may be only a fragment of its pathway.

1. ATP:2-amino-4-hydroxy-6-hydroxymethyl-7,8-dihydropteridine 6'-pyrophosphotransferase, EC 2.7.6.3
   ATP + 6-hydroxymethyl dihydropterin <-> AMP + H+ + 2-Amino-4-hydroxy-6-hydroxymethyl-7-8-dihydropteridinediphosphate  (cytosol)
   Genes: 1582__SBML_DOTeSBML_DOT__peg_._178

2. 2-amino-4-hydroxy-6-hydroxymethyl-7,8-dihydropteridine-diphosphate:4-aminobenzoate 2-amino-4-hydroxydihydropteridine-6-methenyltransferase, EC 2.5.1.15
   ABEE + 2-Amino-4-hydroxy-6-hydroxymethyl-7-8-dihydropteridinediphosphate -> PPi + H+ + Dihydropteroate  (cytosol)
   Genes: 1582__SBML_DOTeSBML_DOT__peg_._180

3. 2-amino-4-hydroxy-6-hydroxymethyl-7,8-dihydropteridine:4-aminobenzoate 2-amino-4-hydroxydihydropteridine-6-methenyltransferase, EC 2.5.1.15
   ABEE + 6-hydroxymethyl dihydropterin <-> H2O + Dihydropteroate  (cytosol)
   Genes: 1582__SBML_DOTeSBML_DOT__peg_._180

4. 7,8-dihydropteroate:L-glutamate ligase (ADP-forming), EC 6.3.2.12, 6.3.2.17
   ATP + L-Glutamate + Dihydropteroate -> ADP + Phosphate + H+ + Dihydrofolate  (cytosol)
   Genes: (1582__SBML_DOTeSBML_DOT__peg_._176 or 1582__SBML_DOTeSBML_DOT__peg_._544) and (1582__SBML_DOTeSBML_DOT__peg_._176 or 1582__SBML_DOTeSBML_DOT__peg_._544)

5. 5,6,7,8-tetrahydrobiopterin:NAD+ oxidoreductase, EC 1.5.1.34, 1.6.99.7
   NADH + H+ + Dihydrobiopterin <-> NAD + Tetrahydrobiopterin  (cytosol)
   Genes: 1582__SBML_DOTeSBML_DOT__peg_._711

6. 5,6,7,8-tetrahydrobiopterin:NADP+ oxidoreductase, EC 1.5.1.34
   NADPH + H+ + Dihydrobiopterin <-> NADP + Tetrahydrobiopterin  (cytosol)
   Genes: 1582__SBML_DOTeSBML_DOT__peg_._711

7. GTP 8,9-hydrolase, EC 3.5.4.16
   H2O + GTP -> Formamidopyrimidine nucleoside triphosphate  (cytosol)
   Genes: 1582__SBML_DOTeSBML_DOT__peg_._177

8. formamidopyrimidine nucleoside triphosphate amidohydrolase, EC 3.5.4.16
   H2O + Formamidopyrimidine nucleoside triphosphate <-> Formate + H+ + 2,5-Diaminopyrimidine nucleoside triphosphate  (cytosol)
   Genes: 1582__SBML_DOTeSBML_DOT__peg_._177

9. 2,5-Diaminopyrimidine nucleoside triphosphate mutase, EC 3.5.4.16
   2,5-Diaminopyrimidine nucleoside triphosphate <-> 2,5-Diamino-6-(5'-triphosphoryl-3',4'-trihydroxy-2'-oxopentyl)- amino-4-oxopyrimidine  (cytosol)
   Genes: 1582__SBML_DOTeSBML_DOT__peg_._177

10. 2-Amino-4-hydroxy-6-(erythro-1,2,3-trihydroxypropyl) dihydropteridine triphosphate hydrolase, EC 3.5.4.16
   2,5-Diamino-6-(5'-triphosphoryl-3',4'-trihydroxy-2'-oxopentyl)- amino-4-oxopyrimidine -> H2O + 7,8-Dihydroneopterin 3'-triphosphate  (cytosol)
   Genes: 1582__SBML_DOTeSBML_DOT__peg_._177

11. Tetrahydrofolate:L-glutamate gamma-ligase (ADP-forming), EC 6.3.2.17
   ATP + L-Glutamate + Tetrahydrofolate -> ADP + Phosphate + H+ + THF-L-glutamate  (cytosol)
   Genes: (1582__SBML_DOTeSBML_DOT__peg_._176 or 1582__SBML_DOTeSBML_DOT__peg_._544) and (1582__SBML_DOTeSBML_DOT__peg_._176 or 1582__SBML_DOTeSBML_DOT__peg_._544)

Genes: 1582__SBML_DOTeSBML_DOT__peg_._180, 1582__SBML_DOTeSBML_DOT__peg_._177, 1582__SBML_DOTeSBML_DOT__peg_._178, 1582__SBML_DOTeSBML_DOT__peg_._711, 1582__SBML_DOTeSBML_DOT__peg_._176, 1582__SBML_DOTeSBML_DOT__peg_._544